KBase model GCF_001190755.1: One carbon pool by folate
Organism: Campylobacter ureolyticus RIGS 9880
7 reactions and 4 genes.
The model file names no subsystems; reactions are grouped by the subsystem or pathway that their identifiers have in BiGG, VMH, KEGG or MetaCyc, so a group may be only a fragment of its pathway.

1. 5-methyltetrahydrofolate:NADP+ oxidoreductase, EC 1.5.1.20
   NADP + 5-Methyltetrahydrofolate <=> NADPH + H+ + 5-10-Methylenetetrahydrofolate  (cytosol)
   Genes: CUREO_RS07085

2. 5,10-methylenetetrahydrofolate:NADP+ oxidoreductase, EC 1.5.1.5
   NADP + 5-10-Methylenetetrahydrofolate <=> NADPH + 5-10-Methenyltetrahydrofolate  (cytosol)
   Genes: CUREO_RS05895

3. 5,10-Methenyltetrahydrofolate 5-hydrolase(decyclizing), EC 3.5.4.9
   H2O + 5-10-Methenyltetrahydrofolate <=> H+ + 10-Formyltetrahydrofolate  (cytosol)
   Genes: CUREO_RS05895

4. 5-methyltetrahydrofolate:NAD+ oxidoreductase, EC 1.5.1.20
   NAD + 5-Methyltetrahydrofolate <=> NADH + H+ + 5-10-Methylenetetrahydrofolate  (cytosol)
   Genes: CUREO_RS07085

5. 5-Formyltetrahydrofolate cyclo-ligase (ADP-forming), EC 6.3.3.2
   ATP + 5-Formyltetrahydrofolate => ADP + Phosphate + 5-10-Methenyltetrahydrofolate  (cytosol)
   Genes: CUREO_RS05685

6. 5,6,7,8-Tetrahydrofolate:NADP+ oxidoreductase, EC 1.5.1.3
   NADP + Tetrahydrofolate <=> NADPH + H+ + Dihydrofolate  (cytosol)
   Genes: CUREO_RS04020

7. Dihydrofolate:NADP+ oxidoreductase, EC 1.5.1.3
   NADP + Dihydrofolate <=> NADPH + H+ + Folate  (cytosol)
   Genes: CUREO_RS04020

Genes: CUREO_RS07085, CUREO_RS05895, CUREO_RS05685, CUREO_RS04020